SRR9222279.asm1 (Gibbons-Lab/2021_microbiome_course_data): Folate Metabolism
Organism: an organism or community that the file does not name
15 reactions and 16 genes.
The model file names no subsystems; reactions are grouped by the subsystem or pathway that their identifiers have in BiGG, VMH, KEGG or MetaCyc, so a group may be only a fragment of its pathway.

1. Alkaline phosphatase  Dihydroneopterin, EC 3.1.3.1
   2-Amino-4-hydroxy-6-(erythro-1,2,3-trihydroxypropyl)dihydropteridine triphosphate + 3 H2O => Dihydroneopterin + 2 H+ + 3 Phosphate  (cytosol)
   Genes: k141_29_128 or k141_30_61

2. Folate reductase, EC 1.5.1.3
   Folate + NADPH + H+ => 7,8-Dihydrofolate + NADP+  (cytosol)
   Genes: k141_29_204

3. Glycolaldehyde dehydrogenase, EC 1.2.1.21
   Glycolaldehyde + H2O + NAD+ => Glycolate + 2 H+ + NADH  (cytosol)
   Genes: k141_33_88

4. 2-amino-4-hydroxy-6-hydroxymethyldihydropteridine diphosphokinase
   2 Amino 4 hydroxy 6 hydroxymethyl 7 8 dihydropteridine + ATP => 2 Amino 4 hydroxy 6 hydroxymethyl 7 8 dihydropteridine diphosphate + AMP + H+  (cytosol)
   Genes: k141_10_24 or k141_10_28

5. Dihydropteroate synthase, EC 2.5.1.15
   2 Amino 4 hydroxy 6 hydroxymethyl 7 8 dihydropteridine diphosphate + 4-Aminobenzoate => Dihydropteroate + Diphosphate  (cytosol)
   Genes: k141_10_27

6. 5 formethyltetrahydrofolate cyclo ligase, EC 6.3.3.2
   5-Formyltetrahydrofolate + ATP => ADP + 5,10-Methenyltetrahydrofolate + Phosphate  (cytosol)
   Genes: k141_38_32

7. Methenyltetrahydrofolate cyclohydrolase, EC 1.5.1.15, 3.5.4.9
   H2O + 5,10-Methenyltetrahydrofolate <=> 10-Formyltetrahydrofolate + H+  (cytosol)
   Genes: k141_28_66 or k141_29_235

8. Formyltetrahydrofolate deformylase, EC 3.5.1.10
   10-Formyltetrahydrofolate + H2O => Formate + H+ + 5,6,7,8-Tetrahydrofolate  (cytosol)
   Genes: k141_30_66

9. Formate-tetrahydrofolate ligase, EC 6.3.4.3
   ATP + Formate + 5,6,7,8-Tetrahydrofolate => 10-Formyltetrahydrofolate + ADP + Phosphate  (cytosol)
   Genes: k141_28_66 or k141_29_235

10. Glycine Cleavage System, EC 1.4.4.2, 1.8.1.4, 2.1.2.10
   Glycine + NAD+ + 5,6,7,8-Tetrahydrofolate => CO2 + 5,10-Methylenetetrahydrofolate + NADH + Ammonium  (cytosol)
   Genes: k141_23_3

11. Methylenetetrahydrofolate dehydrogenase (NADP), EC 1.5.1.5
   5,10-Methylenetetrahydrofolate + NADP+ <=> 5,10-Methenyltetrahydrofolate + NADPH  (cytosol)
   Genes: k141_28_66 or k141_29_235

12. Methenyltetrahydrofolate cyclohydrolase, EC 1.5.1.15, 3.5.4.9
   H2O + 5,10-Methenyltetrahydrofolate => 10-Formyltetrahydrofolate + H+  (cytosol)
   Genes: k141_29_235

13. Tetrahydrofolate aminomethyltransferase, EC 2.1.2.10
   H2O + 5,10-Methenyltetrahydrofolate => 5-Formyltetrahydrofolate + H+  (cytosol)
   Genes: k141_28_39

14. Methylenetetrahydrofolate dehydrogenase  NAD, EC 1.5.1.15
   5,10-Methylenetetrahydrofolate + NAD+ => 5,10-Methenyltetrahydrofolate + NADH  (cytosol)
   Genes: k141_29_235 or k141_33_33

15. 5 10 methylenetetrahydrofolatereductase  NADPH, EC 1.5.1.20
   2 H+ + 5,10-Methylenetetrahydrofolate + NADPH => 5-Methyltetrahydrofolate + NADP+  (cytosol)
   Genes: k141_28_61 or k141_29_209